Histidine metabolism - Arthrobacter sp. PAMC 25486
KEGG pathway arm00340
Organism: Arthrobacter sp. PAMC 25486 (Prokaryotes > Bacteria > Actinomycetota > Arthrobacter)
Projected from a reference pathway through KEGG orthologs, so not all of it need apply to this organism.
Class: Metabolism > Amino acid metabolism

Histidine biosynthesis, PRPP => histidine (module M00026, complete in this genome)
1) 5-Phospho-alpha-D-ribose 1-diphosphate <=> 1-(5-Phospho-D-ribosyl)-ATP. 1-(5-Phospho-D-ribosyl)-ATP + Diphosphate <=> ATP + 5-Phospho-alpha-D-ribose 1-diphosphate (R01071, EC 2.4.2.17). Catalysed by ATP phosphoribosyltransferase: ART_0289.
2) 1-(5-Phospho-D-ribosyl)-ATP => Phosphoribosyl-AMP. 1-(5-Phospho-D-ribosyl)-ATP + H2O <=> Phosphoribosyl-AMP + Diphosphate (R04035, EC 3.6.1.31). Catalysed by phosphoribosyl-ATP pyrophosphohydrolase: ART_0288.
3) Phosphoribosyl-AMP => 5-(5-Phospho-D-ribosylaminoformimino)-1-(5-phosphoribosyl)-imidazole-4-carboxamide. Phosphoribosyl-AMP + H2O <=> 5-(5-Phospho-D-ribosylaminoformimino)-1-(5-phosphoribosyl)-imidazole-4-carboxamide (R04037, EC 3.5.4.19). Catalysed by phosphoribosyl-AMP cyclohydrolase: ART_0292.
4) 5-(5-Phospho-D-ribosylaminoformimino)-1-(5-phosphoribosyl)-imidazole-4-carboxamide <=> N-(5'-Phospho-D-1'-ribulosylformimino)-5-amino-1-(5''-phospho-D-ribosyl)-4-imidazolecarboxamide (R04640, EC 5.3.1.16). Catalysed by phosphoribosyl isomerase A: ART_4310.
5) N-(5'-Phospho-D-1'-ribulosylformimino)-5-amino-1-(5''-phospho-D-ribosyl)-4-imidazolecarboxamide => D-erythro-1-(Imidazol-4-yl)glycerol 3-phosphate. N-(5'-Phospho-D-1'-ribulosylformimino)-5-amino-1-(5''-phospho-D-ribosyl)-4-imidazolecarboxamide + L-Glutamine <=> D-erythro-1-(Imidazol-4-yl)glycerol 3-phosphate + 1-(5'-Phosphoribosyl)-5-amino-4-imidazolecarboxamide + L-Glutamate (R04558, EC 4.3.2.10). Catalysed by imidazole glycerol-phosphate synthase subunit HisF: ART_0290; imidazole glycerol-phosphate synthase subunit HisH: ART_4308.
6) D-erythro-1-(Imidazol-4-yl)glycerol 3-phosphate => 3-(Imidazol-4-yl)-2-oxopropyl phosphate. D-erythro-1-(Imidazol-4-yl)glycerol 3-phosphate <=> 3-(Imidazol-4-yl)-2-oxopropyl phosphate + H2O (R03457, EC 4.2.1.19). Catalysed by imidazoleglycerol-phosphate dehydratase: ART_4307.
7) 3-(Imidazol-4-yl)-2-oxopropyl phosphate <=> L-Histidinol phosphate. L-Histidinol phosphate + 2-Oxoglutarate <=> 3-(Imidazol-4-yl)-2-oxopropyl phosphate + L-Glutamate (R03243, EC 2.6.1.9). Catalysed by histidinol-phosphate aminotransferase: ART_2856, ART_4306, ART_1229.
8) L-Histidinol phosphate => L-Histidinol. L-Histidinol phosphate + H2O <=> L-Histidinol + Orthophosphate (R03013, EC 3.1.3.15). Catalysed by histidinol-phosphatase: ART_1551.
9) L-Histidinol => L-Histidinal. L-Histidinol + NAD+ <=> L-Histidinal + NADH + H+ (R03012, EC 1.1.1.23). Catalysed by histidinol dehydrogenase: ART_0131.
10) L-Histidinal => L-Histidine. L-Histidinal + H2O + NAD+ <=> L-Histidine + NADH + H+ (R01163, EC 1.1.1.23). Catalysed by histidinol dehydrogenase: ART_0131.

Histidine degradation, histidine => N-formiminoglutamate => glutamate (module M00045, complete in this genome)
1) L-Histidine => Urocanate. L-Histidine <=> Urocanate + Ammonia (R01168, EC 4.3.1.3). Catalysed by histidine ammonia-lyase: ART_2499.
2) Urocanate => 4-Imidazolone-5-propanoate. 4-Imidazolone-5-propanoate <=> Urocanate + H2O (R02914, EC 4.2.1.49). Catalysed by urocanate hydratase: ART_1224.
3) 4-Imidazolone-5-propanoate => N-Formimino-L-glutamate. 4-Imidazolone-5-propanoate + H2O <=> N-Formimino-L-glutamate (R02288, EC 3.5.2.7). Catalysed by imidazolonepropionase: ART_4161.
4) N-Formimino-L-glutamate => N-Formyl-L-glutamate. Reaction R02286. No gene is listed for this step.
5) N-Formyl-L-glutamate => L-Glutamate. Reaction R00525. No gene is listed for this step.
* Alternative to steps 4-5: N-Formimino-L-glutamate => L-Glutamate. N-Formimino-L-glutamate + H2O <=> L-Glutamate + Formamide (R02285, EC 3.5.3.8). Catalysed by formiminoglutamase: ART_2496.

Further reactions
* Imidazole-4-acetaldehyde => Imidazole-4-acetate. Imidazole-4-acetaldehyde + NAD+ + H2O <=> Imidazole-4-acetate + NADH + H+ (R04065, EC 1.2.1.3). Catalysed by aldehyde dehydrogenase (NAD+): ART_1021, ART_3676.

Modules complete in this genome
* Histidine biosynthesis, PRPP => histidine (M00026)
* Histidine degradation, histidine => N-formiminoglutamate => glutamate (M00045)
